One subsystem of NT5020 (franciscozorrilla/melanie_screen_GEMs), a genome-scale metabolic model of an organism or community that the file does not name: 4 reactions and 4 genes.
The model file names no subsystems; reactions are grouped by the subsystem or pathway that their identifiers have in BiGG, VMH, KEGG or MetaCyc, so a group may be only a fragment of its pathway.

- AMP + Inorganic triphosphate ⇌ ADP + Diphosphate in the cytosol. Adenylate kinase (Inorganic triphosphate) (EC 2.7.4.3), encoded by NC_014370_1_393.
- CMP + H+ + H2O → Ammonium + UMP in the cytosol. CMP deaminase (EC 3.5.4.12), encoded by NC_014370_1_651.
- ATP + Ammonium + UTP → ADP + CTP + 2 H+ + Phosphate in the cytosol. CTP synthase  NH3 (EC 6.3.4.2), encoded by NC_014371_1_599.
- H+ + H2O + 5-Methylcytosine ⇌ Ammonium + Thymine in the cytosol. 5-Methylcytosine aminohydrolase (EC 3.5.4.1), encoded by NC_014370_1_443.

Subsystem: Nucleotide Metabolism